Gut microbiome atlas model msp_0312: Vitamin B6 metabolism
Organism: Firmicutes bacterium CAG:110 (metagenomic species pangenome msp_0312)
5 reactions.
The model file names no subsystems; reactions are grouped by the subsystem or pathway that their identifiers have in BiGG, VMH, KEGG or MetaCyc, so a group may be only a fragment of its pathway.

reaction | equation | compartment | EC | gene rule | PMID
ATP:pyridoxal 5'-phosphotransferase | ATP + Pyridoxal → ADP + Pyridoxal phosphate | cytosol | 2.7.1.35 | - | -
ATP:pyridoxal 5'-phosphotransferase | ATP + Pyridoxol → ADP + Pyridoxine phosphate | cytosol | 2.7.1.35 | - | -
ATP:pyridoxal 5'-phosphotransferase | ATP + PM → ADP + Pyridoxamine phosphate | cytosol | 2.7.1.35 | - | -
O-Phospho-4-hydroxy-L-threonine:2-oxoglutarate aminotransferase | 2-Oxoglutarate + 4-(Phosphonooxy)-threonine ⇌ L-Glutamate + 2-Oxo-3-hydroxy-4-phosphobutanoate | cytosol | 2.6.1.52 | - | -
O-Phospho-4-hydroxy-L-threonine phospho-lyase (adding water) | H2O + 4-(Phosphonooxy)-threonine → Phosphate + H+ + 4-Hydroxy-L-threonine | cytosol | 4.2.3.1 | - | -